One subsystem of AGORA2 Escherichia coli STEC C165 02, a genome-scale metabolic model of Escherichia coli STEC C165 02, version 2.01: 20 reactions and 25 genes.

1. aspartate kinase, irreversible
   L-aspartate + ATP => 4-Phospho-L-aspartate + ADP  (cytosol)
   Genes: 754085.3.145.peg or 754085.3.4762.peg or 754085.3.525.peg

2. aspartate-semialdehyde dehydrogenase, EC 1.2.1.11
   L-Aspartate 4-semialdehyde + Nicotinamide adenine dinucleotide phosphate + hydrogenphosphate <=> 4-Phospho-L-aspartate + proton + Nicotinamide adenine dinucleotide phosphate - reduced  (cytosol)
   Genes: 754085.3.2999_2.peg or 754085.3.4164_2.peg

3. choline dehydrogenase, EC 1.1.1.-, 1.1.1.1
   Choline + Nicotinamide adenine dinucleotide => betaine aldehyde + proton + Nicotinamide adenine dinucleotide - reduced  (cytosol)
   Genes: BD21_RS04200

4. betaine-aldehyde dehydrogenase, EC 1.2.1.8
   betaine aldehyde + Water + Nicotinamide adenine dinucleotide => glycine betaine + 2 proton + Nicotinamide adenine dinucleotide - reduced  (cytosol)
   Genes: BD21_RS04205

5. betaine-aldehyde dehydrogenase, EC 1.2.1.8
   betaine aldehyde + Water + Nicotinamide adenine dinucleotide phosphate => glycine betaine + 2 proton + Nicotinamide adenine dinucleotide phosphate - reduced  (cytosol)
   Genes: BD21_RS04205

6. homoserine dehydrogenase (NADH), EC 1.1.1.3
   L-homoserine + Nicotinamide adenine dinucleotide <=> L-Aspartate 4-semialdehyde + proton + Nicotinamide adenine dinucleotide - reduced  (cytosol)
   Genes: 754085.3.4762_1.peg or 754085.3.525_1.peg

7. homoserine dehydrogenase (NADPH), EC 1.1.1.3
   L-homoserine + Nicotinamide adenine dinucleotide phosphate <=> L-Aspartate 4-semialdehyde + proton + Nicotinamide adenine dinucleotide phosphate - reduced  (cytosol)
   Genes: 754085.3.4762.peg or 754085.3.525.peg

8. homoserine kinase, EC 2.7.1.39
   ATP + L-homoserine => ADP + proton + O-phosphonato-L-homoserine(2-)  (cytosol)
   Genes: 754085.3.526_6.peg

9. Threonine Synthase, EC 4.2.3.1
   Water + O-phosphonato-L-homoserine(2-) => hydrogenphosphate + L-threonine  (cytosol)
   Genes: 754085.3.527.peg

10. Threonine aldolase
   L-threonine => Acetaldehyde + Glycine  (cytosol)
   Genes: 754085.3.1485.peg

11. glycine-cleavage complex, EC 1.4.4.2
   Glycine + proton + Lipoylprotein => S-Aminomethyldihydrolipoylprotein + Carbon dioxide  (cytosol)
   Genes: BD21_RS18580

12. glycine cleavage complex, EC 2.1.2.10
   S-Aminomethyldihydrolipoylprotein + 5,6,7,8-Tetrahydrofolate => Dihydrolipolprotein + 5,10-Methylenetetrahydrofolate + Ammonium  (cytosol)
   Genes: BD21_RS18585 and BD21_RS18590

13. glycine-cleavage complex, EC 1.8.1.4
   Dihydrolipolprotein + Nicotinamide adenine dinucleotide => proton + Lipoylprotein + Nicotinamide adenine dinucleotide - reduced  (cytosol)
   Genes: BD21_RS03300 or (BD21_RS18580 and BD21_RS18585) or (unknown gene and BD21_RS18585 and unknown gene)

14. Glycine Hydroxymethyltransferase, Reversible, EC 2.1.2.1
   L-serine + 5,6,7,8-Tetrahydrofolate <=> Glycine + Water + 5,10-Methylenetetrahydrofolate  (cytosol)
   Genes: 754085.3.3216.peg

15. glycine C-acetyltransferase, EC 2.3.1.29
   Acetyl-CoA + Glycine <=> L-2-amino-3-oxobutanoic acid + Coenzyme A  (cytosol)
   Genes: 754085.3.3730_5.peg or 754085.3.4390_4.peg

16. L-threonine dehydrogenase, EC 1.1.1.103
   Nicotinamide adenine dinucleotide + L-threonine => L-2-amino-3-oxobutanoic acid + proton + Nicotinamide adenine dinucleotide - reduced  (cytosol)
   Genes: 754085.3.4389.peg

17. L-Threonine Deaminase, EC 4.3.1.19
   L-threonine => 2-Oxobutanoate + Ammonium  (cytosol)
   Genes: 754085.3.3871_2.peg or 754085.3.4545_3.peg

18. Phosphoserine Transaminase, EC 2.6.1.52
   3-phosphonatooxypyruvate(3-) + L-glutamate => 2-Oxoglutarate + O-Phospho-L-serine  (cytosol)
   Genes: 754085.3.1520_2.peg

19. Phosphoserine Phosphatase (L-Serine), EC 3.1.3.3
   Water + O-Phospho-L-serine => hydrogenphosphate + L-serine  (cytosol)
   Genes: 754085.3.503_4.peg

20. d_Serine deaminase, EC 4.3.1.18
   D-serine => Ammonium + Pyruvate  (cytosol)
   Genes: BD21_RS15710

Genes: 754085.3.2999_2.peg, 754085.3.4164_2.peg, 754085.3.145.peg, 754085.3.4762.peg, 754085.3.525.peg, BD21_RS04205, BD21_RS04200, BD21_RS18580, BD21_RS18585, BD21_RS18590, BD21_RS03300, 754085.3.3216.peg, 754085.3.3730_5.peg, 754085.3.4390_4.peg, 754085.3.4762_1.peg, 754085.3.525_1.peg, 754085.3.526_6.peg, 754085.3.1520_2.peg, 754085.3.503_4.peg, BD21_RS15710, 754085.3.1485.peg, 754085.3.4389.peg, 754085.3.3871_2.peg, 754085.3.4545_3.peg, 754085.3.527.peg

Subsystem: Glycine, serine, alanine, and threonine metabolism